One subsystem of CA (cumbof/muODE), a genome-scale metabolic model of an organism or community that the file does not name: 6 reactions and 1 gene.

1. Taurocholate amidohydrolase, EC 3.5.1.74
   H2O + Taurocholate → Taurine + Cholate  (extracellular space)
   Genes: AAVN02000002_1_71

2. Glycochenodeoxycholate amidohydrolase, EC 3.5.1.24
   H2O + Glycochenodeoxycholate → Glycine + Chenodiol  (extracellular space)
   Genes: AAVN02000002_1_71

3. chenodeoxycholoyltaurine amidohydrolase, EC 3.5.1.74
   H2O + Taurochenodeoxycholate → Taurine + Chenodiol  (extracellular space)
   Genes: AAVN02000002_1_71

4. Glycodeoxycholate amidohydrolase, EC 3.5.1.24
   H2O + Glycodeoxycholate ⇌ Glycine + Deoxycholate  (cytosol)
   Genes: AAVN02000002_1_71

5. Taurodeoxycholate amidohydrolase, EC 3.5.1.74
   H2O + Taurodeoxycholate ⇌ Taurine + Deoxycholate  (cytosol)
   Genes: AAVN02000002_1_71

6. Glycocholate amidohydrolase, EC 3.5.1.24
   H2O + Glycocholate → Cholate + Glycine  (extracellular space)
   Genes: AAVN02000002_1_71

Subsystem: bile acids deconjugation